One subsystem of SRR9205724.asm1 (Gibbons-Lab/2021_microbiome_course_data), a genome-scale metabolic model of an organism or community that the file does not name: 138 reactions and 93 genes.
The model file names no subsystems; reactions are grouped by the subsystem or pathway that their identifiers have in BiGG, VMH, KEGG or MetaCyc, so a group may be only a fragment of its pathway.

reaction | equation | compartment | EC | gene rule | PMID
2 Phosphoglycolate transport inout via proton symport | 2-Phosphoglycolate [extracellular space] + H+ [extracellular space] <-> 2-Phosphoglycolate [cytosol] + H+ [cytosol] | several | - | - | -
3  AMP transport inout via proton symport | 3 AMP [extracellular space] + H+ [extracellular space] -> 3 AMP [cytosol] + H+ [cytosol] | several | - | - | -
3  CMP transport in via proton symport | 3 CMP [extracellular space] + H+ [extracellular space] -> 3 CMP [cytosol] + H+ [cytosol] | several | - | - | -
3 methylbutanoic acid transport H symport | 3 methylbutanoic acid [cytosol] + H+ [cytosol] <-> 3 methylbutanoic acid [extracellular space] + H+ [extracellular space] | several | - | - | -
3  UMP transport in via proton symport | 3 UMP [extracellular space] + H+ [extracellular space] -> 3 UMP [cytosol] + H+ [cytosol] | several | - | - | -
MNXR68734 | 4-Hydroxy-benzyl alcohol [extracellular space] <-> 4-Hydroxy-benzyl alcohol [cytosol] | several | - | - | -
Trans-4-Hydroxy-L-proline transport (transport mechanism unknown - evidence from biolog data) | Trans 4 Hydroxy L proline [extracellular space] <-> Trans 4 Hydroxy L proline [cytosol] | several | - | - | -
5 Methylthio D ribose transport inout via proton symport | 5-Methylthio-D-ribose [extracellular space] + H+ [extracellular space] -> 5-Methylthio-D-ribose [cytosol] + H+ [cytosol] | several | - | - | -
L-alanine transport via ABC system | L-Alanine [extracellular space] + ATP [cytosol] + H2O [cytosol] -> ADP [cytosol] + L-Alanine [cytosol] + H+ [cytosol] + Phosphate [cytosol] | several | - | k141_102_61 or k141_33_14 or k141_39_6 or k141_47_138 | -
L-arabinose transport via proton symport | L-Arabinose [extracellular space] + H+ [extracellular space] -> L-Arabinose [cytosol] + H+ [cytosol] | several | - | k141_77_132 | -
L asparagine reversible transport via proton symport | L-Asparagine [extracellular space] + H+ [extracellular space] -> L-Asparagine [cytosol] + H+ [cytosol] | several | - | k141_55_7 | -
Arsenite transport via diffusion (extracellular to cytoplasm) | Arsenite [cytosol] <-> Arsenite [extracellular space] | several | - | - | -
L-aspartate transport via ABC system | L-Aspartate [extracellular space] + ATP [cytosol] + H2O [cytosol] -> ADP [cytosol] + L-Aspartate [cytosol] + H+ [cytosol] + Phosphate [cytosol] | several | 3.6.3.21 | k141_102_61 or k141_33_14 or k141_38_8 or k141_39_8 or k141_47_138 | -
L aspartate reversible transport via proton symport | L-Aspartate [extracellular space] + H+ [extracellular space] -> L-Aspartate [cytosol] + H+ [cytosol] | several | - | k141_55_7 | -
Biotin ABC transporter | ATP [cytosol] + Biotin [extracellular space] + H2O [cytosol] -> ADP [cytosol] + Biotin [cytosol] + H+ [cytosol] + Phosphate [cytosol] | several | - | k141_11_21 | -
Calcium efflux  via ABC system | ATP [cytosol] + Calcium [cytosol] + H2O [cytosol] -> ADP [cytosol] + Calcium [extracellular space] + H+ [cytosol] + Phosphate [cytosol] | several | 3.6.3.8 | k141_22_26 | -
Cytochrome c peroxidase | 2 Ferrocytochrome c C42H53FeN8O6S2 [cytosol] + Hydrogen peroxide [periplasm] -> 2 Ferricytochrome c C42H52FeN8O6S2 [cytosol] + 2 H2O [periplasm] | several | - | k141_16_50 | -
Cadmium transport out via ABC system | ATP [cytosol] + Cadmium [cytosol] + H2O [cytosol] -> ADP [cytosol] + Cadmium [extracellular space] + H+ [cytosol] + Phosphate [cytosol] | several | 3.6.3.3, 3.6.3.46 | k141_37_90 | -
Choline transport via ABC system | ATP [cytosol] + Choline [extracellular space] + H2O [cytosol] -> ADP [cytosol] + Choline [cytosol] + H+ [cytosol] + Phosphate [cytosol] | several | - | k141_46_5 or (k141_46_5 and k141_50_135) | -
Choline sulfate transport in via ABC system | ATP [cytosol] + Choline sulfate [extracellular space] + H2O [cytosol] -> ADP [cytosol] + Choline sulfate [cytosol] + H+ [cytosol] + Phosphate [cytosol] | several | - | k141_46_5 | -
MNXR1163 | ATP [cytosol] + Chsterol c [extracellular space] + H2O [cytosol] -> ADP [cytosol] + Chsterol c [cytosol] + H+ [cytosol] + Phosphate [cytosol] | several | - | k141_39_7 | -
COAt | Coenzyme A [extracellular space] <-> Coenzyme A [cytosol] | several | - | - | -
L-carnitine transport via ABC system | ATP [cytosol] + L-Carnitine [extracellular space] + H2O [cytosol] -> ADP [cytosol] + L-Carnitine [cytosol] + H+ [cytosol] + Phosphate [cytosol] | several | - | k141_46_5 | -
L-cysteine transport via ABC system | ATP [cytosol] + L-Cysteine [extracellular space] + H2O [cytosol] -> ADP [cytosol] + L-Cysteine [cytosol] + H+ [cytosol] + Phosphate [cytosol] | several | 3.6.3.21 | k141_102_61 or k141_33_14 or k141_47_138 | -
Major Facilitator(MFS) TCDB:2.A.1.14.6 | Chloride [extracellular space] <-> Chloride [cytosol] | several | - | k141_39_109 | -
D-alanine transport via proton symport | D-Alanine [extracellular space] + H+ [extracellular space] -> D-Alanine [cytosol] + H+ [cytosol] | several | - | k141_77_39 | -
Dodecanoate transport via proton symport | Dodecanoate (n-C12:0) [periplasm] + H+ [periplasm] -> Dodecanoate (n-C12:0) [cytosol] + H+ [cytosol] | several | - | - | -
5-Deoxy-D-ribose transport by diffusion | 5'-deoxyribose [cytosol] -> 5'-deoxyribose [extracellular space] | several | - | - | -
D-serine transport via proton symport | H+ [extracellular space] + D-Serine [extracellular space] -> H+ [cytosol] + D-Serine [cytosol] | several | - | k141_77_39 | -
1-deoxy-d-xyluose transport | 1-deoxy-D-xylulose [extracellular space] <-> 1-deoxy-D-xylulose [periplasm] | several | - | - | -
Iron (II) transport via ABC system | ATP [cytosol] + Fe2+ [extracellular space] + H2O [cytosol] -> ADP [cytosol] + Fe2+ [cytosol] + H+ [cytosol] + Phosphate [cytosol] | several | - | k141_130_264 or k141_130_265 or k141_34_10 or k141_96_56 or (k141_130_265 and k141_80_8) | -
Iron (III) transport via ABC system | ATP [cytosol] + Iron (Fe3+) [extracellular space] + H2O [cytosol] -> ADP [cytosol] + Iron (Fe3+) [cytosol] + H+ [cytosol] + Phosphate [cytosol] | several | 3.6.3.30 | k141_11_6 or k141_130_264 or k141_130_265 or k141_36_20 or k141_80_9 or (k141_130_264 and k141_130_265) or (k141_130_264 and k141_36_20) or (k141_130_264 and k141_80_9) | -
Iron  III  dicitrate transport via ABC system | ATP [cytosol] + 2 Citrate [extracellular space] + Iron (Fe3+) [extracellular space] + H2O [cytosol] -> ADP [cytosol] + 2 Citrate [cytosol] + Iron (Fe3+) [cytosol] + H+ [cytosol] + Phosphate [cytosol] | several | - | k141_130_265 or k141_15_18 or k141_36_20 or k141_50_90 or (k141_130_265 and k141_80_8) or (k141_36_20 and k141_80_8) | -
D-fructose transport in via proton symport (periplasm) | D-Fructose [periplasm] + H+ [periplasm] -> D-Fructose [cytosol] + H+ [cytosol] | several | - | k141_47_283 | -
D-galactonate transport via proton symport, reversible | D-Galactonate [extracellular space] + H+ [extracellular space] -> D-Galactonate [cytosol] + H+ [cytosol] | several | - | k141_84_155 | -
Galactarate transport in via proton symport | D Galactarate [extracellular space] + H+ [extracellular space] -> D Galactarate [cytosol] + H+ [cytosol] | several | - | - | -
Galactitol transport via PEP:Pyr PTS | Galactitol [extracellular space] + Phosphoenolpyruvate [cytosol] -> Galactitol 1-phosphate [cytosol] + Pyruvate [cytosol] | several | - | k141_106_33 | -
Galactose transport via PTS | D-Galactose [extracellular space] + Phosphoenolpyruvate [cytosol] <-> D-Galactose 6-phosphate [cytosol] + Pyruvate [cytosol] | several | - | - | -
D-galacturonate transport via proton symport, reversible | D-Galacturonate [extracellular space] + H+ [extracellular space] -> D-Galacturonate [cytosol] + H+ [cytosol] | several | - | k141_106_36 | -
D galactose transport in via proton symport | D-Galactose [extracellular space] + H+ [extracellular space] -> D-Galactose [cytosol] + H+ [cytosol] | several | - | k141_102_83 or k141_102_94 or k141_77_132 | -
D gluconate transport via proton symport | D Gluconate [extracellular space] + H+ [extracellular space] -> D Gluconate [cytosol] + H+ [cytosol] | several | - | - | -
D-glucuronate transport via proton symport, reversible | D-Glucuronate [extracellular space] + H+ [extracellular space] -> D-Glucuronate [cytosol] + H+ [cytosol] | several | - | k141_106_36 | -
L-glutamine transport via ABC system | ATP [cytosol] + L-Glutamine [extracellular space] + H2O [cytosol] -> ADP [cytosol] + L-Glutamine [cytosol] + H+ [cytosol] + Phosphate [cytosol] | several | 3.6.3.21 | k141_102_61 or k141_33_14 or k141_38_8 or k141_47_138 or k141_50_43 | -
Glucan transport via ATP transporter | ATP [cytosol] + Beta-1,3/1,4-glucan (Barley, n=6, Glc beta1->3,4 Glc) [extracellular space] + H2O [cytosol] -> ADP [cytosol] + Beta-1,3/1,4-glucan (Barley, n=6, Glc beta1->3,4 Glc) [cytosol] + H+ [cytosol] + Phosphate [cytosol] | several | - | - | -
Glucan transport via ATP transporter | ATP [cytosol] + Beta-1,3/1,4-glucan (Barley, n=4, Glc beta1->3,4 Glc) [extracellular space] + H2O [cytosol] -> ADP [cytosol] + Beta-1,3/1,4-glucan (Barley, n=4, Glc beta1->3,4 Glc) [cytosol] + H+ [cytosol] + Phosphate [cytosol] | several | - | - | -
L-glutamate transport via ABC system | ATP [cytosol] + L-Glutamate [extracellular space] + H2O [cytosol] -> ADP [cytosol] + L-Glutamate [cytosol] + H+ [cytosol] + Phosphate [cytosol] | several | 3.6.3.21 | k141_102_61 or k141_33_14 or k141_38_8 or k141_39_8 or k141_47_138 or k141_47_157 | -
Glycine betaine transport via ABC system | ATP [cytosol] + Glycine betaine [extracellular space] + H2O [cytosol] -> ADP [cytosol] + Glycine betaine [cytosol] + H+ [cytosol] + Phosphate [cytosol] | several | - | k141_46_5 or (k141_46_5 and k141_46_6) or (k141_46_5 and k141_50_135) or (k141_46_5 and k141_46_6 and k141_46_7) | -
Glycerol-3-phosphate : phosphate antiporter | Glycerol 3-phosphate [extracellular space] + Phosphate [cytosol] -> Glycerol 3-phosphate [cytosol] + Phosphate [extracellular space] | several | - | k141_84_155 | -
Glycine transport via ABC system | ATP [cytosol] + Glycine [periplasm] + H2O [cytosol] -> ADP [cytosol] + Glycine [cytosol] + H+ [cytosol] + Phosphate [cytosol] | several | - | k141_10_33 or k141_38_8 | -
Glutathione transport | ATP [cytosol] + Reduced glutathione [extracellular space] + H2O [cytosol] -> ADP [cytosol] + Reduced glutathione [cytosol] + H+ [cytosol] + Phosphate [cytosol] | several | - | k141_102_61 or k141_38_8 | -
H2s transport (diffusion) | Hydrogen sulfide [cytosol] <-> Hydrogen sulfide [extracellular space] | several | - | none (spontaneous) | -
Bicarbonate transport via ABC | ATP [cytosol] + H2O [cytosol] + Bicarbonate [extracellular space] -> ADP [cytosol] + H+ [cytosol] + Bicarbonate [cytosol] + Phosphate [cytosol] | several | - | k141_50_30 | -
Heme transport via ABC system | ATP [cytosol] + H2O [cytosol] + Protoheme [extracellular space] -> ADP [cytosol] + H+ [cytosol] + Protoheme [cytosol] + Phosphate [cytosol] | several | 3.6.3.41 | k141_80_8 | -
THIA Transport | 3-[(3aS,4S,5R,7aS)-5-hydroxy-7a-methyl-1-oxo-octahydro-1H-indene-4-carboxylate [extracellular space] <-> 3-[(3aS,4S,5R,7aS)-5-hydroxy-7a-methyl-1-oxo-octahydro-1H-indene-4-carboxylate [cytosol] | several | - | - | -
L-histidine transport via ABC system | ATP [cytosol] + H2O [cytosol] + L-Histidine [extracellular space] -> ADP [cytosol] + H+ [cytosol] + L-Histidine [cytosol] + Phosphate [cytosol] | several | 3.6.3.21 | k141_102_61 or k141_33_14 or k141_39_8 or k141_47_138 | -
Hydroxymethl pyrimidine phosphate ABC transport | 4-Amino-5-hydroxymethyl-2-methylpyrimidine [extracellular space] + ATP [cytosol] + H2O [cytosol] -> 4-Amino-5-hydroxymethyl-2-methylpyrimidine [cytosol] + ADP [cytosol] + H+ [cytosol] + Phosphate [cytosol] | several | - | k141_114_7 | -
Na+/succinate symporter | Sodium [extracellular space] + Succinate [extracellular space] -> Sodium [cytosol] + Succinate [cytosol] | several | - | k141_63_3 | -
Ydroxyphenylacetate transport in via proton symporter | 4-Hydroxyphenylacetate [extracellular space] + H+ [extracellular space] -> 4-Hydroxyphenylacetate [cytosol] + H+ [cytosol] | several | - | - | -
L-isoleucine transport via ABC system | ATP [cytosol] + H2O [cytosol] + L-Isoleucine [extracellular space] -> ADP [cytosol] + H+ [cytosol] + L-Isoleucine [cytosol] + Phosphate [cytosol] | several | - | k141_102_61 or k141_33_14 or k141_39_6 or k141_47_138 | -
Inositol transport in via ABC transport | ATP [cytosol] + H2O [cytosol] + Myo-Inositol [extracellular space] -> ADP [cytosol] + H+ [cytosol] + Myo-Inositol [cytosol] + Phosphate [cytosol] | several | - | k141_47_90 | -
Inositol transport in via proton symport | H+ [extracellular space] + Myo-Inositol [extracellular space] -> H+ [cytosol] + Myo-Inositol [cytosol] | several | - | k141_102_94 or k141_77_132 or k141_93_1 | -
Cysteate transport via ABC system | L-Cysteate [extracellular space] + ATP [cytosol] + H2O [cytosol] -> L-Cysteate [cytosol] + ADP [cytosol] + H+ [cytosol] + Phosphate [cytosol] | several | - | k141_10_87 | -
L-leucine transport via ABC system | ATP [cytosol] + H2O [cytosol] + L-Leucine [extracellular space] -> ADP [cytosol] + H+ [cytosol] + L-Leucine [cytosol] + Phosphate [cytosol] | several | - | k141_102_61 or k141_33_14 or k141_39_6 or k141_47_138 | -
Lipoate transport via proton symport | H+ [extracellular space] + Lipoate [extracellular space] -> H+ [cytosol] + Lipoate [cytosol] | several | - | k141_33_28 | -
Laminoribiose transport via ABC-transporter | ATP [cytosol] + H2O [cytosol] + Laminaribiose [extracellular space] -> ADP [cytosol] + H+ [cytosol] + Laminaribiose [cytosol] + Phosphate [cytosol] | several | - | - | -
D-Malate transport (transport mechanism unknown - evidence from biolog data) | D-Malate [extracellular space] <-> D-Malate [cytosol] | several | - | - | -
L malate reversible transport via proton symport | H+ [extracellular space] + L-Malate [extracellular space] -> H+ [cytosol] + L-Malate [cytosol] | several | - | k141_55_7 | -
Namalate symporter | L-Malate [extracellular space] + Sodium [extracellular space] -> L-Malate [cytosol] + Sodium [cytosol] | several | - | k141_63_3 | -
Mannotetraose transport via ABC transporter | ATP [cytosol] + H2O [cytosol] + Mannotetraose [extracellular space] -> ADP [cytosol] + H+ [cytosol] + Mannotetraose [cytosol] + Phosphate [cytosol] | several | - | - | -
L methionine R oxide transport via ABC system | ATP [cytosol] + H2O [cytosol] + L methionine R oxide [extracellular space] -> ADP [cytosol] + H+ [cytosol] + L methionine R oxide [cytosol] + Phosphate [cytosol] | several | - | k141_103_7 or k141_46_5 | -
L methionine S oxide transport via ABC system | ATP [cytosol] + H2O [cytosol] + L Methionine S oxide [extracellular space] -> ADP [cytosol] + H+ [cytosol] + L Methionine S oxide [cytosol] + Phosphate [cytosol] | several | - | k141_103_7 or k141_46_5 | -
L-methionine transport via ABC system | ATP [cytosol] + H2O [cytosol] + L-Methionine [extracellular space] -> ADP [cytosol] + H+ [cytosol] + L-Methionine [cytosol] + Phosphate [cytosol] | several | - | k141_102_61 or k141_103_7 or k141_117_23 or k141_33_14 or k141_46_5 or k141_47_138 or k141_50_135 | -
Na+/fumarate symporter | Fumarate [extracellular space] + Sodium [extracellular space] -> Fumarate [cytosol] + Sodium [cytosol] | several | - | k141_63_3 | -
Methanesulfonate transport via ABC system | ATP [cytosol] + H2O [cytosol] + Methanesulfonate [extracellular space] -> ADP [cytosol] + H+ [cytosol] + Methanesulfonate [cytosol] + Phosphate [cytosol] | several | - | k141_10_87 | -
NADH: quinone oxidoreductas, NQR-type | 4 H+ [cytosol] + Sodium [cytosol] + Nicotinamide adenine dinucleotide - reduced [cytosol] + Ubiquinone-8 [cytosol] -> 3 H+ [periplasm] + Sodium [periplasm] + Nicotinamide adenine dinucleotide [cytosol] + Ubiquinol-8 [cytosol] | several | - | k141_10_118 and k141_10_120 and k141_10_121 and k141_10_122 | -
Potassium/sodium symport system (periplasm) | Potassium [periplasm] + Sodium [periplasm] -> Potassium [cytosol] + Sodium [cytosol] | several | - | k141_124_3 | -
Potassium transport via uniport (facilitated diffusion) | Potassium [extracellular space] <-> Potassium [cytosol] | several | - | k141_77_28 | -
NAKtr | Potassium [cytosol] + Sodium [extracellular space] -> Potassium [extracellular space] + Sodium [cytosol] | several | - | k141_121_7 | -
Potassium ABC transporter | ATP [cytosol] + H2O [cytosol] + Potassium [extracellular space] -> ADP [cytosol] + H+ [cytosol] + Potassium [cytosol] + Phosphate [cytosol] | several | 3.6.3.10, 3.6.3.12 | k141_51_1 or k141_51_2 or k141_93_21 or (k141_51_1 and k141_51_2) or (k141_51_1 and k141_51_2 and k141_51_3) | -
Sodium proton antiporter (H:NA is 2) | 2 H+ [extracellular space] + Sodium [cytosol] -> 2 H+ [cytosol] + Sodium [extracellular space] | several | - | k141_106_81 or k141_81_21 or (k141_81_21 and k141_84_106) | -
Ammonia ireversible transport (periplasm) | H+ [periplasm] + Ammonium [periplasm] -> H+ [cytosol] + Ammonium [cytosol] | several | - | k141_63_8 | -
OXAt_1 | Oxalate [extracellular space] <-> Oxalate [cytosol] | several | - | - | -
PIMEtr | Pimelate [extracellular space] -> Pimelate [cytosol] | several | - | - | -
Phosphate transport via ABC system | ATP [cytosol] + H2O [cytosol] + Phosphate [extracellular space] -> ADP [cytosol] + H+ [cytosol] + 2 Phosphate [cytosol] | several | 3.6.3.27 | k141_124_34 or k141_56_15 or k141_56_16 or k141_56_17 or k141_56_18 or (k141_56_15 and k141_56_16) or (k141_56_15 and k141_56_17) or (k141_56_15 and k141_56_16 and k141_56_17) or (k141_56_15 and k141_56_16 and k141_56_18) or (k141_56_15 and k141_56_17 and k141_56_18) or (k141_56_15 and k141_56_16 and k141_56_17 and k141_56_18) | -
Phosphate transport in/out via three Na+ symporter | 3 Sodium [extracellular space] + Phosphate [extracellular space] -> 3 Sodium [cytosol] + Phosphate [cytosol] | several | - | k141_22_13 | -
Inorganic diphosphatase (sodium translocation) | H2O [cytosol] + Sodium [cytosol] + Diphosphate [cytosol] -> H+ [cytosol] + Sodium [extracellular space] + 2 Phosphate [cytosol] | several | - | k141_103_2 | -
Diphosphate transport in via ABC system | ATP [cytosol] + H2O [cytosol] + Diphosphate [extracellular space] -> ADP [cytosol] + H+ [cytosol] + Phosphate [cytosol] + Diphosphate [cytosol] | several | - | k141_56_15 and k141_56_17 and k141_56_18 | -
Diphosphate transporter, | H+ [extracellular space] + Diphosphate [extracellular space] -> H+ [cytosol] + Diphosphate [cytosol] | several | - | k141_124_34 | -
L-proline transport via ABC system | ATP [cytosol] + H2O [cytosol] + L-Proline [extracellular space] -> ADP [cytosol] + H+ [cytosol] + Phosphate [cytosol] + L-Proline [cytosol] | several | - | k141_102_61 or k141_33_14 or k141_47_138 or (k141_46_5 and k141_46_6) or (k141_46_5 and k141_46_6 and k141_46_7) | -
Putrescine transport via ABC system | ATP [cytosol] + H2O [cytosol] + Putrescine [extracellular space] -> ADP [cytosol] + H+ [cytosol] + Phosphate [cytosol] + Putrescine [cytosol] | several | 3.6.3.31 | k141_11_6 or (k141_11_4 and k141_11_6) or (k141_11_5 and k141_11_6) or (k141_11_3 and k141_11_4 and k141_11_6) or (k141_11_3 and k141_11_4 and k141_11_5 and k141_11_6) | -
Agmatine/putrescine antiporter (periplasm) | Agmatine [periplasm] + Putrescine [cytosol] <-> Agmatine [cytosol] + Putrescine [periplasm] | several | - | - | -
Raffinose transport in via proton symport | H+ [extracellular space] + Raffinose [extracellular space] -> H+ [cytosol] + Raffinose [cytosol] | several | - | - | -
Riboflavin transport in via proton symport | H+ [extracellular space] + Riboflavin C17H20N4O6 [extracellular space] -> H+ [cytosol] + Riboflavin C17H20N4O6 [cytosol] | several | - | k141_11_21 | -
SALCt | Salicylate [extracellular space] <-> Salicylate [cytosol] | several | - | - | -
L-serine transport via ABC system (periplasm) | ATP [cytosol] + H2O [cytosol] + L-Serine [periplasm] -> ADP [cytosol] + H+ [cytosol] + Phosphate [cytosol] + L-Serine [cytosol] | several | - | k141_10_33 | -
Siderophore Mediated Iron Acquisition: Staphyloferrin A transport via ABC | ATP [cytosol] + H2O [cytosol] + Iron bound extracellular staphyloferrin B [extracellular space] -> ADP [cytosol] + Fe2+ [cytosol] + H+ [cytosol] + Phosphate [cytosol] + Staphyloferrin B [cytosol] | several | - | k141_130_265 | -
STFRNBt | Staphyloferrin B [cytosol] -> Staphyloferrin B [extracellular space] | several | - | - | -
Siderophore Mediated Iron Acquisition: Staphyloferrin B transport via ABC | ATP [cytosol] + H2O [cytosol] + Iron bound extracellular staphyloferrin A [extracellular space] -> ADP [cytosol] + Fe2+ [cytosol] + H+ [cytosol] + Phosphate [cytosol] + Staphyloferrin A [cytosol] | several | - | k141_130_265 and k141_80_8 | -
Siderophore Mediated Iron Acquisition: Staphyloferrin A export | ATP [cytosol] + H2O [cytosol] + Staphyloferrin A [cytosol] -> ADP [cytosol] + H+ [cytosol] + Phosphate [cytosol] + Staphyloferrin A [extracellular space] | several | - | k141_130_265 | -
Sulfate transport in via proton symport | H+ [extracellular space] + Sulfate [extracellular space] -> H+ [cytosol] + Sulfate [cytosol] | several | - | k141_87_67 | -
Spermidine transport via ABC system | ATP [cytosol] + H2O [cytosol] + Spermidine [extracellular space] -> ADP [cytosol] + H+ [cytosol] + Phosphate [cytosol] + Spermidine [cytosol] | several | 3.6.3.31 | k141_11_4 or k141_11_6 or (k141_11_4 and k141_11_6) or (k141_11_5 and k141_11_6) or (k141_11_3 and k141_11_4 and k141_11_6) or (k141_11_3 and k141_11_4 and k141_11_5 and k141_11_6) | -
Sulfate transport via ABC system | ATP [cytosol] + H2O [cytosol] + Sulfate [extracellular space] -> ADP [cytosol] + H+ [cytosol] + Phosphate [cytosol] + Sulfate [cytosol] | several | 3.6.3.25 | k141_39_8 or k141_87_67 | -
Sulfur diffusion | Sulfur [extracellular space] <-> Sulfur [cytosol] | several | - | none (spontaneous) | -
D-tartrate transport (transport mechanism unknown - evidence from biolog data) | D-tartrate [extracellular space] <-> D-tartrate [cytosol] | several | - | - | -
Taurine transport via ABC system | ATP [cytosol] + H2O [cytosol] + Taurine [extracellular space] -> ADP [cytosol] + H+ [cytosol] + Phosphate [cytosol] + Taurine [cytosol] | several | 3.6.3.36 | k141_10_87 or k141_117_31 | -
Thiamine transport via ABC system | ATP [cytosol] + H2O [cytosol] + Thiamin [extracellular space] -> ADP [cytosol] + H+ [cytosol] + Phosphate [cytosol] + Thiamin [cytosol] | several | - | k141_114_7 | -
Urate permease | H+ [extracellular space] + Urate [extracellular space] -> H+ [cytosol] + Urate [cytosol] | several | - | k141_105_122 or k141_77_42 | -
Uracil transport in via proton symport | H+ [extracellular space] + Uracil [extracellular space] -> H+ [cytosol] + Uracil [cytosol] | several | - | k141_105_122 or k141_77_42 | -
L-valine transport via ABC system | ATP [cytosol] + H2O [cytosol] + L-Valine [extracellular space] -> ADP [cytosol] + H+ [cytosol] + Phosphate [cytosol] + L-Valine [cytosol] | several | - | k141_102_61 or k141_33_14 or k141_39_6 or k141_47_138 | -
Xanthine transport in via proton symport | H+ [extracellular space] + Xanthine [extracellular space] -> H+ [cytosol] + Xanthine [cytosol] | several | - | k141_105_122 or k141_77_42 | -
Xylotriose ABC transport | ATP [cytosol] + H2O [cytosol] + Xylotriose [extracellular space] -> ADP [cytosol] + H+ [cytosol] + Phosphate [cytosol] + Xylotriose [cytosol] | several | - | k141_50_30 | -
Oligo-xylan ABC transport | ATP [cytosol] + H2O [cytosol] + Xylan (4 backbone units, 1 glcur side chain) [extracellular space] -> ADP [cytosol] + H+ [cytosol] + Phosphate [cytosol] + Xylan (4 backbone units, 1 glcur side chain) [cytosol] | several | - | k141_50_30 | -
Xylobiose ABC transport | ATP [cytosol] + H2O [cytosol] + Xylobiose [extracellular space] -> ADP [cytosol] + H+ [cytosol] + Phosphate [cytosol] + Xylobiose [cytosol] | several | - | k141_50_30 | -
D-xylose transport via ABC system | ATP [cytosol] + H2O [cytosol] + D-Xylose [extracellular space] -> ADP [cytosol] + H+ [cytosol] + Phosphate [cytosol] + D-Xylose [cytosol] | several | - | k141_50_30 or k141_63_26 | -
D-xylose transport in via proton symport | H+ [extracellular space] + D-Xylose [extracellular space] -> H+ [cytosol] + D-Xylose [cytosol] | several | - | k141_102_94 or k141_77_132 | -
Zinc transport via ABC system | ATP [cytosol] + H2O [cytosol] + Zinc [extracellular space] -> ADP [cytosol] + H+ [cytosol] + Phosphate [cytosol] + Zinc [cytosol] | several | 3.6.3.5 | k141_102_72 or k141_36_20 or k141_37_90 or k141_77_208 or (k141_27_70 and k141_36_20) | -
Facilitated diffusion | Folate [extracellular space] -> Folate [cytosol] | several | - | k141_11_21 | -
Acetoin transport via ABC system | R Acetoin [extracellular space] + ATP [cytosol] + H2O [cytosol] -> R Acetoin [cytosol] + ADP [cytosol] + H+ [cytosol] + Phosphate [cytosol] | several | - | k141_117_23 or (k141_105_114 and k141_11_21) | -
Acetoin efflux  via ABC system | R Acetoin [cytosol] + ATP [cytosol] + H2O [cytosol] -> R Acetoin [extracellular space] + ADP [cytosol] + H+ [cytosol] + Phosphate [cytosol] | several | - | k141_105_114 and k141_11_21 | -
Cobalt (Co+2) transport via diffusion (extracellular to cytoplasm) | Co2+ [cytosol] <-> Co2+ [extracellular space] | several | - | k141_23_19 or k141_94_2 | -
Cobalt transport via ABC system | ATP [cytosol] + Co2+ [extracellular space] + H2O [cytosol] -> ADP [cytosol] + Co2+ [cytosol] + H+ [cytosol] + Phosphate [cytosol] | several | - | k141_10_87 or k141_33_14 or k141_77_208 or k141_83_15 | -
Copper transport via ABC system | ATP [cytosol] + Copper [extracellular space] + H2O [cytosol] -> ADP [cytosol] + Copper [cytosol] + H+ [cytosol] + Phosphate [cytosol] | several | 3.6.3.4 | k141_10_140 | -
Copper export via ATPase | ATP [cytosol] + Copper [cytosol] + H2O [cytosol] -> ADP [cytosol] + Copper [extracellular space] + H+ [cytosol] + Phosphate [cytosol] | several | 3.6.3.4 | k141_10_140 | -
LACLt2 | L-Lactate [extracellular space] <-> L-Lactate [cytosol] | several | - | k141_50_57 | -
Malate HNa lactate antiporter | 2 H+ [extracellular space] + L-Lactate [cytosol] + L-Malate [extracellular space] + Sodium [cytosol] -> 2 H+ [cytosol] + L-Lactate [extracellular space] + L-Malate [cytosol] + Sodium [extracellular space] | several | - | k141_84_106 | -
D-methionine transport via ABC system | ATP [cytosol] + H2O [cytosol] + D-Methionine [extracellular space] -> ADP [cytosol] + H+ [cytosol] + D-Methionine [cytosol] + Phosphate [cytosol] | several | - | k141_103_7 or k141_117_23 or k141_46_5 or k141_50_135 or (k141_102_61 and k141_46_6) | -
Methionine antiporter | H+ [extracellular space] + D-Methionine [cytosol] -> H+ [cytosol] + D-Methionine [extracellular space] | several | - | k141_42_18 | -
Magnesium transport via ABC system | ATP [cytosol] + H2O [cytosol] + Magnesium [extracellular space] -> ADP [cytosol] + H+ [cytosol] + Magnesium [cytosol] + Phosphate [cytosol] | several | 3.6.3.2 | k141_47_52 or k141_94_2 | -
Magnesium transport in/out via permease (no H+) | Magnesium [cytosol] <-> Magnesium [extracellular space] | several | - | k141_107_41 or k141_23_19 or k141_77_30 or k141_94_2 | -
Manganese transport via ABC system | ATP [cytosol] + H2O [cytosol] + Manganese [extracellular space] -> ADP [cytosol] + H+ [cytosol] + Manganese [cytosol] + Phosphate [cytosol] | several | 3.6.3.35 | k141_114_7 or k141_36_20 or (k141_27_70 and k141_36_20) | -
Mn2t | 2 H+ [extracellular space] + Manganese [cytosol] -> 2 H+ [cytosol] + Manganese [extracellular space] | several | - | k141_91_59 | -
Manganese transport in via proton symport | H+ [extracellular space] + Manganese [extracellular space] -> H+ [cytosol] + Manganese [cytosol] | several | - | k141_91_59 | -
Molybdate transport via ABC system | ATP [cytosol] + H2O [cytosol] + Molybdate [extracellular space] -> ADP [cytosol] + H+ [cytosol] + Molybdate [cytosol] + Phosphate [cytosol] | several | 3.6.3.29 | k141_101_21 or k141_96_56 | -
T06232b | ATP [cytosol] + H2O [cytosol] + Molybdate [cytosol] -> ADP [cytosol] + H+ [cytosol] + Molybdate [extracellular space] + Phosphate [cytosol] | several | 3.6.3.29 | k141_96_56 | -
Nickel transport via ABC system | ATP [cytosol] + H2O [cytosol] + Nickel [extracellular space] -> ADP [cytosol] + H+ [cytosol] + Nickel [cytosol] + Phosphate [cytosol] | several | 3.6.3.24 | k141_10_60 | -
Nickel transport in/out via permease(noH+) | Nickel [cytosol] <-> Nickel [extracellular space] | several | - | k141_23_19 | -
D-ribose transport via ABC system | ATP [cytosol] + H2O [cytosol] + D-Ribose [extracellular space] -> ADP [cytosol] + H+ [cytosol] + Phosphate [cytosol] + D-Ribose [cytosol] | several | 3.6.3.17 | k141_103_7 or k141_63_26 | -
D ribose transport out via ABC system | ATP [cytosol] + H2O [cytosol] + D-Ribose [cytosol] -> ADP [cytosol] + H+ [cytosol] + Phosphate [cytosol] + D-Ribose [extracellular space] | several | - | k141_103_7 | -

Genes: k141_117_23, k141_105_114, k141_11_21, k141_102_61, k141_33_14, k141_39_6, k141_47_138, k141_77_132, k141_55_7, k141_38_8, k141_39_8, k141_22_26, k141_16_50, k141_37_90, k141_46_5, k141_50_135, k141_39_7, k141_23_19, k141_94_2, k141_10_87, k141_77_208, k141_83_15, k141_39_109, k141_10_140, k141_77_39, k141_130_264, k141_130_265, k141_34_10, k141_96_56, k141_80_8, k141_11_6, k141_36_20, k141_80_9, k141_15_18, k141_50_90, k141_47_283, k141_84_155, k141_106_33, k141_106_36, k141_102_83, k141_102_94, k141_50_43, k141_47_157, k141_46_6, k141_46_7, k141_10_33, k141_50_30, k141_114_7, k141_63_3, k141_47_90, k141_93_1, k141_51_1, k141_51_2, k141_93_21, k141_51_3, k141_77_28, k141_50_57, k141_33_28, k141_84_106, k141_103_7, k141_42_18, k141_47_52, k141_107_41, k141_77_30, k141_27_70, k141_91_59, k141_101_21, k141_10_118, k141_10_120, k141_10_121, k141_10_122, k141_124_3, k141_121_7, k141_106_81, k141_81_21, k141_63_8, k141_10_60, k141_124_34, k141_56_15, k141_56_16, k141_56_17, k141_56_18, k141_22_13, k141_103_2, k141_11_4, k141_11_5, k141_11_3, k141_63_26, k141_87_67, k141_117_31, k141_105_122, k141_77_42, k141_102_72

Subsystem: Transport